Cardiolipin Biosynthesis CL(10:0/10:0/23:1(9Z)/29:0) (PW003707)

Organism: Saccharomyces cerevisiae S288C
Source: YMDB

Reactions of these enzymes among the pathway's metabolites:
1. PA(10:0/10:0) + Hydrogen Ion + Cytidine triphosphate => Pyrophosphate + CDP-DG(10:0/10:0); enzyme: Phosphatidate cytidylyltransferase (CDS1), Phosphatidate cytidylyltransferase, mitochondrial (TAM41)
2. CDP-DG(10:0/10:0) + Glycerol 3-phosphate => PGP(10:0/10:0) + hydron + Cytidine monophosphate; enzyme: CDP-diacylglycerol--glycerol-3-phosphate 3-phosphatidyltransferase (PGS1)
3. PGP(10:0/10:0) + water => phosphate + PG(10:0/10:0); enzyme: Phosphatidylglycerophosphatase GEP4, mitochondrial (GEP4)
4. PG(10:0/10:0) + CDP-DG(23:1(9Z)/29:0) => Cytidine monophosphate + Hydrogen Ion + CL(10:0/10:0/23:1(9Z)/29:0); enzyme: Cardiolipin synthase (CRD1)
5. CL(10:0/10:0/23:1(9Z)/29:0) => 1-MLCL(0:0/10:0/10:0/23:1(9Z)); enzyme: Cld1p (N1P9W4)
6. 2-MLCL(10:0/10:0/23:1(9Z)/0:0) => CL(10:0/10:0/23:1(9Z)/29:0); enzyme: Taz1p (N1NWI7)

Proteins:
Probable 1-acyl-sn-glycerol-3-phosphate acyltransferase (SLC1, YDL052C, P33333); Glycerol-3-phosphate O-acyltransferase 1 (GPT1, YBL011W, P32784); Glycerol-3-phosphate O-acyltransferase 2 (GPT2, YKR067W, P36148); Lysophospholipid acyltransferase (ALE1, YOR175C, Q08548); CDP-diacylglycerol--glycerol-3-phosphate 3-phosphatidyltransferase (PGS1, YCL004W, P25578); Phosphatidate cytidylyltransferase (CDS1, YBR029C, P38221); Cardiolipin synthase (CRD1, YDL142C, Q07560); Lipase 5 (TGL5, YOR081C, Q12043); Lipase 4 (TGL4, YKR089C, P36165); Phosphatidylglycerophosphatase GEP4, mitochondrial (GEP4, YHR100C, P38812); Taz1p (N1NWI7); Cld1p (N1P9W4); Mitochondrial distribution and morphology protein 35 (MDM35, YKL053C-A, O60200); Mitochondrial distribution and morphology protein 10 (MDM10, YAL010C, P18409); Maintenance of mitochondrial morphology protein 1 (MMM1, YLL006W, P41800); Mitochondrial distribution and morphology protein 34 (MDM34, YGL219C, P53083); Phosphatidate cytidylyltransferase, mitochondrial (TAM41, YGR046W, P53230); Protein UPS1, mitochondrial (UPS1, YLR193C, Q05776); Lysophosphatidic acid:oleoyl-CoA acyltransferase 1 (LOA1, YPR139C, Q06508); Mitochondrial distribution and morphology protein 12 (MDM12, YOL009C, Q92328)

Metabolites:
Coenzyme A; Glycerol 3-phosphate; Pyrophosphate; LPA(16:0/0:0); Cytidine triphosphate; Palmityl-CoA; Dihydroxyacetone phosphate; Cytidine monophosphate; NADPH; NADP; hexadec-2-enoyl-CoA; palmitoyl-CoA; hydron; water; phosphate; PA(16:0/16:1(9Z)); CL(10:0/10:0/23:1(9Z)/29:0); 1-MLCL(0:0/10:0/10:0/23:1(9Z)); 2-MLCL(10:0/10:0/23:1(9Z)/0:0); CDP-DG(10:0/10:0); CDP-DG(23:1(9Z)/29:0); PA(10:0/10:0); Glycerone phosphate; PG(10:0/10:0); PGP(10:0/10:0)